Cardiolipin Biosynthesis CL(i-13:0/i-16:0/a-25:0/i-19:0) (SMP0058290, PW059215)

Organism: Homo sapiens
Category: Disease

Steps
1. NADH + Dihydroxyacetone phosphate + Hydrogen Ion => NAD + Glycerol 3-phosphate; catalyst: Glycerol-3-phosphate dehydrogenase [NAD(+)], cytoplasmic (GPD1)
2. Isotridecanoyl-CoA + Glycerol 3-phosphate => Coenzyme A + LPA(i-13:0/0:0); catalyst: Glycerol-3-phosphate acyltransferase 1, mitochondrial (GPAM)
3. LPA(i-13:0/0:0) + Isohexadecanoyl-CoA => Coenzyme A + PA(i-13:0/i-16:0); catalyst: 1-acyl-sn-glycerol-3-phosphate acyltransferase epsilon (AGPAT5)
4. PA(i-13:0/i-16:0) + Cytidine triphosphate => CDP-DG(i-13:0/i-16:0) + Pyrophosphate; catalyst: Phosphatidate cytidylyltransferase 2 (CDS2); EC 2.7.7.41
5. CDP-DG(i-13:0/i-16:0) + Glycerol 3-phosphate => Cytidine monophosphate + PGP(i-13:0/i-16:0); catalyst: CDP-diacylglycerol--glycerol-3-phosphate 3-phosphatidyltransferase, mitochondrial (PGS1); EC 2.7.8.5
6. Water + PGP(i-13:0/i-16:0) => PG(i-13:0/i-16:0) + Phosphate; catalyst: Phosphatidylglycerophosphatase and protein-tyrosine phosphatase 1 (PTPMT1)
7. PG(i-13:0/i-16:0) + CDP-DG(a-25:0/i-19:0) => Cytidine monophosphate + CL(i-13:0/i-16:0/a-25:0/i-19:0); catalyst: Cardiolipin synthase (CRLS1)

Linked pathways
Glycolysis via Dihydroxyacetone phosphate

Proteins
Phosphatidate cytidylyltransferase 2 (CDS2, O95674); Cardiolipin synthase (CRLS1, Q9UJA2); CDP-diacylglycerol--glycerol-3-phosphate 3-phosphatidyltransferase, mitochondrial (PGS1, Q32NB8); Glycerol-3-phosphate acyltransferase 1, mitochondrial (GPAM, Q9HCL2); Glycerol-3-phosphate dehydrogenase [NAD(+)], cytoplasmic (GPD1, P21695); Phosphatidylglycerophosphatase and protein-tyrosine phosphatase 1 (PTPMT1, Q8WUK0); 1-acyl-sn-glycerol-3-phosphate acyltransferase epsilon (AGPAT5, Q9NUQ2)

Metabolites
CDP-DG(a-25:0/i-19:0); CDP-DG(i-13:0/i-16:0); CL(i-13:0/i-16:0/a-25:0/i-19:0); Coenzyme A; Cytidine monophosphate; Cytidine triphosphate; Dihydroxyacetone phosphate; Glycerol 3-phosphate; Hydrogen Ion; Isohexadecanoyl-CoA; Isotridecanoyl-CoA; LPA(i-13:0/0:0); NAD; NADH; PA(i-13:0/i-16:0); PG(i-13:0/i-16:0); PGP(i-13:0/i-16:0); Phosphate; Pyrophosphate; Water

Description
Cardiolipin (CL) is an important component of the inner mitochondrial membrane where it constitutes about 20% of the total lipid composition. It is essential for the optimal function of numerous enzymes that are involved in mitochondrial energy metabolism. (Wikipedia) Cardiolipin biosynthesis occurs mainly in the mitochondria, but there also exists an alternative synthesis route for CDP-diacylglycerol that takes place in the endoplasmic reticulum. This second route may supplement this pathway. All membrane-localized enzymes are coloured dark green in the image. First, dihydroxyacetone phosphate (or glycerone phosphate) from glycolysis is used by the cytosolic enzyme glycerol-3-phosphate dehydrogenase [NAD(+)] to synthesize sn-glycerol 3-phosphate. Second, the mitochondrial outer membrane enzyme glycerol-3-phosphate acyltransferase esterifies an acyl-group to the sn-1 position of sn-glycerol 3-phosphate to form 1-acyl-sn-glycerol 3-phosphate (lysophosphatidic acid or LPA). Third, the enzyme 1-acyl-sn-glycerol-3-phosphate acyltransferase converts LPA into phosphatidic acid (PA or 1,2-diacyl-sn-glycerol 3-phosphate) by esterifying an acyl-group to the sn-2 position of the glycerol backbone. PA is then transferred to the inner mitochondrial membrane to continue cardiolipin synthesis. Fourth, magnesium-dependent phosphatidate cytidylyltransferase catalyzes the conversion of PA into CDP-diacylglycerol. Fifth, CDP-diacylglycerol--glycerol-3-phosphate 3-phosphatidyltransferase synthesizes phosphatidylglycerophosphate (PGP). Sixth, phosphatidylglycerophosphatase and protein-tyrosine phosphatase dephosphorylates PGP to form phosphatidylglycerol (PG). Last, cardiolipin synthase catalyzes the synthesis of cardiolipin by transferring a phosphatidyl group from a second CDP-diacylglycerol to PG. It requires a divalent metal cation cofactor. Newly synthesized cardiolipins undergo remodeling, a process carried out by the enzyme tafazzin. A mutated tafazzin gene disrupts this post-synthetic remodeling and causes Barth syndrome (BTHS), an X-linked human disease (PMID: 16973164). BTHS patients seem to lack acyl specificity and consequently, many potential cardiolipin species can exist (PMID: 16226238).

References
PMID 16678169, PMID 21173190, PMID 22409430, PMID 18238778, PMID 16460752, PMID 24549054, PMID 7772607, PMID 14702039, PMID 17974005